MG1363_20190628_active_subnetwork (SystemsBioinformatics/ecmtool), a genome-scale metabolic model of Lactococcus cremoris subsp. cremoris MG1363: subsystems with one or two reactions

Cysteine metabolism
- H2O + S Ribosyl L homocysteine -> L-Homocysteine + D_Ribose in the cytosol. ribosylhomocysteinase (EC 4.4.1.21), no gene assigned.
- tRNA Cys + L_Cysteine + ATP -> Diphosphate + H + L Cysteinyl tRNA Cys + AMP in the cytosol. Cysteinyl tRNA synthetase, encoded by cysS [llmg_2040].

Proline metabolism
- L_Ornithine -> L_Proline + H + Ammonia in the cytosol. ornithine cyclodeaminase (EC 4.3.1.12), encoded by ocd [llmg_1149].
- L_Proline + tRNA Pro + ATP -> Diphosphate + L Prolyl tRNA Pro + H + AMP in the cytosol. Prolyl tRNA synthetase, encoded by proS [llmg_2412].

Histidine metabolism
- L_Histidine + tRNA His + ATP -> Diphosphate + L Histidyl tRNA His + H + AMP in the cytosol. Histidyl tRNA synthetase, encoded by hisS [llmg_2217] or hisZ [llmg_1297].

TCA cycle I (prokaryotic)
- Fumarate + H + Nicotinamide adenine dinucleotide reduced <-> NAD+ + Succinate in the cytosol. fumarate reductase NADH, encoded by frdC [llmg_1441].

Leucine biosynthesis
- L_Leucine + ATP + tRNA Leu -> Diphosphate + L Leucyl tRNA Leu + H + AMP in the cytosol. Leucyl tRNA synthetase, encoded by leuS [llmg_1741].